CL_bin_20_pep (JianfengLiu1/Biohydrogen_GEMs_iMeta): Oxidative Phosphorylation
Organism: an organism or community that the file does not name
13 reactions and 13 genes.
The model file names no subsystems; reactions are grouped by the subsystem or pathway that their identifiers have in BiGG, VMH, KEGG or MetaCyc, so a group may be only a fragment of its pathway.

- ADP [cytosol] + 4 H+ [periplasm] + Phosphate [cytosol] ⇌ ATP [cytosol] + H2O [cytosol] + 3 H+ [cytosol]. ATP synthase (four protons for one ATP) (periplasm) (EC 3.6.3.14), encoded by CL_bin_20_GM001755 or (CL_bin_20_GM001748 and CL_bin_20_GM001755).
- ATP [cytosol] + Calcium [extracellular space] + H2O [cytosol] → ADP [cytosol] + Calcium [cytosol] + H+ [cytosol] + Phosphate [cytosol]. Calcium transport via ABC system (EC 3.6.3.8), encoded by CL_bin_20_GM000708.
- Hydrogen [cytosol] + 2 H+ [cytosol] + Ubiquinone-8 [cytosol] → 2 H+ [periplasm] + Ubiquinol-8 [cytosol]. Hydrogenase (ubiquinone-8: 2 protons) (periplasm), encoded by CL_bin_20_GM001240.
- H+ + NADH + Ubiquinone-8 → NAD+ + Ubiquinol-8 in the cytosol. NADH dehydrogenase (ubiquinone-8 ), encoded by CL_bin_20_GM000140.
- H+ + NADPH + Ubiquinone-8 → NADP+ + Ubiquinol-8 in the cytosol. NADPH Quinone Reductase (Ubiquinone-8), encoded by CL_bin_20_GM000140.
- ATP + Phosphate → ADP + Diphosphate in the cytosol. Polyphosphate kinase, encoded by CL_bin_20_GM000320.
- ATP + Diphosphate → ADP + Inorganic triphosphate in the cytosol. Polyphosphate kinase, encoded by CL_bin_20_GM000320 or CL_bin_20_GM001242.
- H+ + NADPH + Oxidized thioredoxin → NADP+ + Reduced thioredoxin in the cytosol. Thioredoxin reductase (NADPH) (EC 1.6.4.5, 1.8.1.9), encoded by CL_bin_20_GM001641 or CL_bin_20_GM001807 or CL_bin_20_GM001908.
- 2 H+ [cytosol] + Menaquinol 8 [cytosol] + 0.5 O2 [cytosol] → H2O [cytosol] + 2 H+ [periplasm] + Menaquinone 8 [cytosol]. Cytochrome oxidase bd (menaquinol-8: 2 protons) (periplasm), no gene assigned.
- H+ + Menaquinone 8 + NADH → Menaquinol 8 + NAD+ in the cytosol. NADH dehydrogenase (menaquinone-8 & 0 protons), encoded by CL_bin_20_GM001041 or CL_bin_20_GM001241.
- 2 H+ [cytosol] + Menaquinol 8 [cytosol] + Nitrate [cytosol] → H2O [cytosol] + 2 H+ [periplasm] + Menaquinone 8 [cytosol] + Nitrite [cytosol]. Nitrate reductase (Menaquinol-8) (periplasm), no gene assigned.
- H+ + Menaquinone 8 + NADPH → Menaquinol 8 + NADP+ in the cytosol. NADPH Quinone Reductase (Menaquinone-8), encoded by CL_bin_20_GM001041.
- 5 H+ + 3 NADH + Nitrite → 2 H2O + 3 NAD+ + Ammonium in the cytosol. Nitrite Reductase (NADH) (EC 1.7.1.15, 1.7.1.4), encoded by CL_bin_20_GM001257.